1352.8996 (emmamglass/Bacterial_Pathogens_GENRE_Database): Valine, leucine and isoleucine biosynthesis
Organism: Enterococcus faecium
4 reactions and 4 genes.
The model file names no subsystems; reactions are grouped by the subsystem or pathway that their identifiers have in BiGG, VMH, KEGG or MetaCyc, so a group may be only a fragment of its pathway.
The model names genes by KEGG entries, such as efc:EFAU004_01802. These are probably homologs, not this organism's own genes.

- Pyruvate + H+ + 2-Oxobutyrate <=> CO2 + 2-Aceto-2-hydroxybutanoate in the cytosol. Acetolactate Synthase (EC 2.2.1.6), encoded by efc:EFAU004_01802.
- 2 Pyruvate + H+ => CO2 + (2S)-2-hydroxy-2-methyl-3-oxobutanoate in the cytosol. (S)-2-acetolactate pyruvate-lyase (carboxylating) (EC 2.2.1.6, 4.1.3.18), encoded by efc:EFAU004_01802.
- Pyruvate + L-Valine <=> L-Alanine + 3-Methyl-2-oxobutanoate in the cytosol. Valine--Pyruvate Aminotransferase (EC 2.6.1.66), encoded by efc:EFAU004_01141.
- H2O + Acetyl-CoA + 3-Methyl-2-oxobutanoate => 2-Isopropylmalate + CoA + H+ in the cytosol. 2-Isopropylmalate Synthase (EC 2.3.3.13, 4.1.3.12), encoded by csci:HDCHBGLK_03218 or rho:RHOM_13905.